Cardiolipin Biosynthesis CL(i-15:0/17:0/22:0/25:0) (SMP0317735)

Organism: Mus musculus
Category: Metabolite Pathway / Metabolic

Description:
Cardiolipin (CL) is an important component of the inner mitochondrial membrane where it constitutes about 20% of the total lipid composition. It is essential for the optimal function of numerous enzymes that are involved in mitochondrial energy metabolism (Wikipedia). Cardiolipin biosynthesis occurs mainly in the mitochondria, but there also exists an alternative synthesis route for CDP-diacylglycerol that takes place in the endoplasmic reticulum. This second route may supplement this pathway. All membrane-localized enzymes are coloured dark green in the image. First, dihydroxyacetone phosphate (or glycerone phosphate) from glycolysis is used by the cytosolic enzyme glycerol-3-phosphate dehydrogenase [NAD(+)] to synthesize sn-glycerol 3-phosphate. Second, the mitochondrial outer membrane enzyme glycerol-3-phosphate acyltransferase esterifies an acyl-group to the sn-1 position of sn-glycerol 3-phosphate to form 1-acyl-sn-glycerol 3-phosphate (lysophosphatidic acid or LPA). Third, the enzyme 1-acyl-sn-glycerol-3-phosphate acyltransferase converts LPA into phosphatidic acid (PA or 1,2-diacyl-sn-glycerol 3-phosphate) by esterifying an acyl-group to the sn-2 position of the glycerol backbone. PA is then transferred to the inner mitochondrial membrane to continue cardiolipin synthesis. Fourth, magnesium-dependent phosphatidate cytidylyltransferase catalyzes the conversion of PA into CDP-diacylglycerol. Fifth, CDP-diacylglycerol--glycerol-3-phosphate 3-phosphatidyltransferase synthesizes phosphatidylglycerophosphate (PGP). Sixth, phosphatidylglycerophosphatase and protein-tyrosine phosphatase dephosphorylates PGP to form phosphatidylglycerol (PG). Last, cardiolipin synthase catalyzes the synthesis of cardiolipin by transferring a phosphatidyl group from a second CDP-diacylglycerol to PG. It requires a divalent metal cation cofactor.

References:
PMID 3027100, PMID 3755721, PMID 3015943, PMID 1721057, PMID 16682971, PMID 16141072